HOT1A3_Union_gapfill_model_SEED_model (wosnat/HOT1A3-model): Glutathione metabolism
Organism: an organism or community that the file does not name
16 reactions and 36 genes.
The model file names no subsystems; reactions are grouped by the subsystem or pathway that their identifiers have in BiGG, VMH, KEGG or MetaCyc, so a group may be only a fragment of its pathway.

- NADP + Isocitrate <=> NADPH + CO2 + 2-Oxoglutarate in the cytosol_0. Isocitrate:NADP+ oxidoreductase (decarboxylating) (EC 1.1.1.42), encoded by ACZ81_RS09200 or ACZ81_RS04740.
- ATP + Glycine + gamma-Glutamylcysteine => ADP + Phosphate + GSH + H+ in the cytosol_0. gamma-L-Glutamyl-L-cysteine:glycine ligase (ADP-forming) (EC 6.3.2.3), encoded by ACZ81_RS14915 or ACZ81_RS00750.
- 2 GSH + Cystine <=> Oxidized glutathione + 2 Cysteine in the cytosol_0. Glutathione:cystine oxidoreductase (EC 1.8.4.4), encoded by ACZ81_RS16280.
- H2O2 + 2 GSH => 2 H2O + Oxidized glutathione in the cytosol_0. Glutathione:hydrogen-peroxide oxidoreductase (EC 1.11.1.9), encoded by ACZ81_RS11035 or ACZ81_RS14855 or ACZ81_RS09940.
- H2O + GSH <=> L-Glutamate + Cys-Gly in the cytosol_0. glutathione gamma glutamylaminopeptidase (EC 2.3.2.2, 3.4.19.13), encoded by ACZ81_RS01825 or ACZ81_RS11015 or ACZ81_RS02395.
- ATP + L-Glutamate + L-Cysteine => ADP + Phosphate + H+ + gamma-Glutamylcysteine in the cytosol_0. L-Glutamate:L-cysteine gamma-ligase (ADP-forming) (EC 6.3.2.2), encoded by ACZ81_RS05835.
- gamma-Glutamylcysteine => L-Cysteine + 5-Oxoproline in the cytosol_0. (5-L-Glutamyl)-L-amino-acid 5-glutamyltransferase (cyclizing) (EC 2.3.2.4), encoded by ACZ81_RS08625 or ACZ81_RS09225.
- H2O + Cys-Gly <=> Glycine + L-Cysteine in the cytosol_0. L cysteinylglycine dipeptidase (EC 3.4.11.1, 3.4.11.2, 3.4.11.23), encoded by ACZ81_RS15925 or ACZ81_RS11945 or ACZ81_RS15625 or ACZ81_RS17730 or ACZ81_RS17795 or ACZ81_RS04825 or ACZ81_RS10220.
- (5-L-Glutamyl)-L-amino acid <=> 5-Oxoproline + L-Amino acid in the cytosol_0. (5-L-Glutamyl)-L-amino-acid 5-glutamyltransferase (cyclizing) (EC 2.3.2.4), encoded by ACZ81_RS09225.
- 2 H2O + ATP + 5-Oxoproline => ADP + Phosphate + L-Glutamate + H+ in the cytosol_0. 5 oxo L proline amidohydrolase ATP hydrolysing (EC 3.5.2.9), encoded by ACZ81_RS11195 or ACZ81_RS11190 or ACZ81_RS11200.
- GSH + L-Amino acid <=> Cys-Gly + (5-L-Glutamyl)-L-amino acid in the cytosol_0. glutathione L amino acid 5 glutamyltransferase (EC 2.3.2.2), encoded by ACZ81_RS11015 or ACZ81_RS01825 or ACZ81_RS02395.
- NADP + 2 GSH => NADPH + H+ + Oxidized glutathione in the cytosol_0. glutathione:NADP+ oxidoreductase (EC 1.6.4.2, 1.8.1.7), encoded by ACZ81_RS17550.
- 2 GSH + H2S2O3 => H+ + Sulfite + Oxidized glutathione + H2S in the cytosol_0. Thiosulfate:thiol sulfurtransferase (EC 2.8.1.3), encoded by ACZ81_RS13515.
- ATP + GSH + Spermidine => ADP + Phosphate + H+ + Glutathionylspermidine in the cytosol_0. gamma-L-Glutamyl-L-cysteinyl-glycine:spermidine ligase (ADP-forming) (EC 6.3.1.8, 6.3.1.9), encoded by ACZ81_RS14785.
- H2O + TSST + 2'-Deoxyribonucleoside diphosphate <=> TSH + Ribonucleoside diphosphate in the cytosol_0. 2 deoxyribonucleoside diphosphate trypanothione disulfide 2 oxidoreductase (EC 1.17.4.1), encoded by ACZ81_RS10700 or ACZ81_RS10705.
- TSH + ROOH <=> H2O + TSST + ROH in the cytosol_0. trypanothione:hydroperoxide oxidoreductase (EC 1.11.1.15), encoded by ACZ81_RS14310 or ACZ81_RS14990 or ACZ81_RS14855 or ACZ81_RS11035 or ACZ81_RS10770 or ACZ81_RS10465 or ACZ81_RS08840 or ACZ81_RS00570 or ACZ81_RS05925.